One subsystem of SRR9220731.asm1 (Gibbons-Lab/2021_microbiome_course_data), a genome-scale metabolic model of an organism or community that the file does not name: 4 reactions and 4 genes.
The model file names no subsystems; reactions are grouped by the subsystem or pathway that their identifiers have in BiGG, VMH, KEGG or MetaCyc, so a group may be only a fragment of its pathway.

- 4 Hydroxy 2 oxoglutarate ⇌ Glyoxylate + Pyruvate in the cytosol. 2-dehydro-3-deoxy-phosphogluconate aldolase (EC 4.1.3.16, 4.1.3.42), no gene assigned.
- Glyoxylate + H2O + NAD+ → 2 H+ + NADH + Oxalate in the cytosol. Glyoxylate oxidase, encoded by k141_58_39 or k141_64_131.
- Glyoxylate + L-Serine ⇌ Glycine + Hydroxypyruvate in the cytosol. Serine-glyoxilate aminotransferase (EC 2.6.1.45), no gene assigned.
- (R)-3-Hydroxybutyryl-CoA ⇌ Crotonoyl-CoA + H2O in the cytosol. (3R)-3-Hydroxybutanoyl-CoA hydro-lyase (EC 4.2.1.55), encoded by k141_65_131 or k141_65_132.

Genes: k141_58_39, k141_64_131, k141_65_131, k141_65_132

Subsystem: Glyoxylate and dicarboxylate metabolism